# Protein export - Staphylococcus aureus 08BA02176 (LA-MRSA)
KEGG pathway saub03060
Organism: Staphylococcus aureus 08BA02176 (LA-MRSA) (Prokaryotes > Bacteria > Bacilli > Staphylococcus)
Derived from the reference map by orthology, which does not show that the pathway is active here.
Class: Genetic Information Processing > Folding, sorting and degradation

Genes
* secY (C248_2266): preprotein translocase SecY subunit [K03076]
* C248_2721: preprotein translocase SecY subunit-like protein [K03076]
* secE (C248_0609): preprotein translocase SecE subunit [K03073]
* secG (C248_0869): putative protein-export membrane protein [K03075]
* secF (C248_1680): putative protein-export membrane protein [K12257]
* C248_1681: putative exported protein [K03210]
* C248_2103: putative membrane protein [K03217]
* secA (C248_0840): preprotein translocase SecA subunit [K03070; EC 7.4.2.8]
* C248_2717: preprotein translocase SecA subunit-like protein [K03070; EC 7.4.2.8]
* ffh (C248_1268): signal recognition particle protein [K03106; EC 3.6.5.4]
* C248_1266: putative cell division protein [K03110]
* C248_0402: Putative sec-independent protein translocase protein [K03116]
* spsA (C248_0965): putative signal peptidase Ia [K03100; EC 3.4.21.89]
* spsB (C248_0966): signal peptidase Ib [K03100; EC 3.4.21.89]
* lspA (C248_1225): lipoprotein signal peptidase [K03101; EC 3.4.23.36]
